A KEGG organism pathway
Organism: Roseomonas gilardii (Prokaryotes > Bacteria > Alphaproteobacteria > Roseomonas)
The steps and any description are KEGG's general ones. This genome's genes are matched to them by orthology.

Reaction sequence 1
1. Benzoate => (1R,6S)-1,6-Dihydroxycyclohexa-2,4-diene-1-carboxylate. Benzoate + NADH + H+ + Oxygen <=> (1R,6S)-1,6-Dihydroxycyclohexa-2,4-diene-1-carboxylate + NAD+ (R05621, EC 1.14.12.10). Catalysed by benzoate/toluate 1,2-dioxygenase subunit alpha: RGI145_20880; benzoate/toluate 1,2-dioxygenase subunit beta: RGI145_20875; benzoate/toluate 1,2-dioxygenase reductase component: RGI145_20870.
2. (1R,6S)-1,6-Dihydroxycyclohexa-2,4-diene-1-carboxylate => Catechol. (1R,6S)-1,6-Dihydroxycyclohexa-2,4-diene-1-carboxylate + NAD+ <=> Catechol + NADH + CO2 + H+ (R00813, EC 1.3.1.25). Catalysed by dihydroxycyclohexadiene carboxylate dehydrogenase: benD (RGI145_20865).
3. New starting compound: Toluate => cis-1,2-Dihydroxy-4-methylcyclohexa-3,5-diene-1-carboxylate. Toluate + Oxygen + NADH + H+ <=> cis-1,2-Dihydroxy-4-methylcyclohexa-3,5-diene-1-carboxylate + NAD+ (R05290, EC 1.14.12.-). Catalysed by benzoate/toluate 1,2-dioxygenase subunit alpha: RGI145_20880; benzoate/toluate 1,2-dioxygenase subunit beta: RGI145_20875; benzoate/toluate 1,2-dioxygenase reductase component: RGI145_20870.
4. cis-1,2-Dihydroxy-4-methylcyclohexa-3,5-diene-1-carboxylate => 4-Methylcatechol. cis-1,2-Dihydroxy-4-methylcyclohexa-3,5-diene-1-carboxylate + NAD+ <=> 4-Methylcatechol + CO2 + NADH + H+ (R05292, EC 1.3.1.67). Catalysed by dihydroxycyclohexadiene carboxylate dehydrogenase: benD.
5. New starting compound: o-Toluate => 1,2-Dihydroxy-6-methylcyclohexa-3,5-dienecarboxylate. o-Toluate + Oxygen + NADH + H+ <=> 1,2-Dihydroxy-6-methylcyclohexa-3,5-dienecarboxylate + NAD+ (R05428, EC 1.14.12.-). Catalysed by benzoate/toluate 1,2-dioxygenase subunit alpha: RGI145_20880; benzoate/toluate 1,2-dioxygenase subunit beta: RGI145_20875; benzoate/toluate 1,2-dioxygenase reductase component: RGI145_20870.
6. 1,2-Dihydroxy-6-methylcyclohexa-3,5-dienecarboxylate => 2,3-Dihydroxytoluene. 1,2-Dihydroxy-6-methylcyclohexa-3,5-dienecarboxylate + NAD+ <=> 2,3-Dihydroxytoluene + NADH + CO2 + H+ (R05314, EC 1.3.1.68). Catalysed by dihydroxycyclohexadiene carboxylate dehydrogenase: benD.
7. New starting compound: m-Methylbenzoate => 1,6-Dihydroxy-5-methylcyclohexa-2,4-dienecarboxylate. m-Methylbenzoate + NADH + Oxygen + H+ <=> 1,6-Dihydroxy-5-methylcyclohexa-2,4-dienecarboxylate + NAD+ (R05665, EC 1.14.12.-). Catalysed by benzoate/toluate 1,2-dioxygenase subunit alpha: RGI145_20880; benzoate/toluate 1,2-dioxygenase subunit beta: RGI145_20875; benzoate/toluate 1,2-dioxygenase reductase component: RGI145_20870.
8. 1,6-Dihydroxy-5-methylcyclohexa-2,4-dienecarboxylate => 2,3-Dihydroxytoluene. 1,6-Dihydroxy-5-methylcyclohexa-2,4-dienecarboxylate + NAD+ <=> 2,3-Dihydroxytoluene + CO2 + NADH + H+ (R05309, EC 1.3.1.-). Catalysed by dihydroxycyclohexadiene carboxylate dehydrogenase: benD.

Reaction sequence 2
1. Catechol => cis,cis-Muconate. Catechol + Oxygen <=> cis,cis-Muconate (R00817, EC 1.13.11.1). Catalysed by catechol 1,2-dioxygenase: RGI145_20860.
2. cis,cis-Muconate <=> (S)-5-Oxo-2,5-dihydrofuran-2-acetate (R06989, EC 5.5.1.1). Catalysed by muconate cycloisomerase: RGI145_05910, RGI145_20855.
3. (S)-5-Oxo-2,5-dihydrofuran-2-acetate <=> 2-Oxo-2,3-dihydrofuran-5-acetate (R06990, EC 5.3.3.4). Catalysed by muconolactone D-isomerase: RGI145_20850.
4. 2-Oxo-2,3-dihydrofuran-5-acetate => 3-Oxoadipate. 2-Oxo-2,3-dihydrofuran-5-acetate + H2O <=> 3-Oxoadipate (R02991, EC 3.1.1.24). Catalysed by 3-oxoadipate enol-lactonase: RGI145_07095; 3-oxoadipate enol-lactonase / 4-carboxymuconolactone decarboxylase: RGI145_19280.

Further reactions
  2-Hydroxymuconate <=> gamma-Oxalocrotonate (R03966, EC 5.3.2.6). Catalysed by 4-oxalocrotonate tautomerase: RGI145_03635, RGI145_10700, RGI145_22145.
  2-Hydroxy-2,4-pentadienoate => 4-Hydroxy-2-oxopentanoate. 2-Hydroxy-2,4-pentadienoate + H2O <=> 4-Hydroxy-2-oxopentanoate (R02601, EC 4.2.1.80). Catalysed by 2-keto-4-pentenoate hydratase: RGI145_10225.
  2-Hydroxy-5-methyl-cis,cis-muconate <=> 2-Oxo-5-methyl-cis-muconate (R05389, EC 5.3.2.6). Catalysed by 4-oxalocrotonate tautomerase: RGI145_03635, RGI145_10700, RGI145_22145.
  trans-3-Hydroxycinnamate => trans-2,3-Dihydroxycinnamate. trans-3-Hydroxycinnamate + Oxygen + NADH + H+ <=> trans-2,3-Dihydroxycinnamate + H2O + NAD+ (R06787, EC 1.14.13.127). Catalysed by 3-(3-hydroxy-phenyl)propionate hydroxylase: RGI145_15235, RGI145_22240.
  4-Methylcatechol => 3-Methyl-cis,cis-hexadienedioate. 4-Methylcatechol + Oxygen <=> 3-Methyl-cis,cis-hexadienedioate (R05299, EC 1.13.11.1). Catalysed by catechol 1,2-dioxygenase: RGI145_20860.
  3-Methyl-cis,cis-hexadienedioate <=> 3-Methylmuconolactone (R09229, EC 5.5.1.1). Catalysed by muconate cycloisomerase: RGI145_05910, RGI145_20855.
  Toluate => cis-1,2-Dihydroxy-4-methylcyclohexa-3,5-diene-1-carboxylate. Toluate + Oxygen + NADPH + H+ <=> cis-1,2-Dihydroxy-4-methylcyclohexa-3,5-diene-1-carboxylate + NADP+ (R05291, EC 1.14.12.-). Catalysed by benzoate/toluate 1,2-dioxygenase subunit alpha: RGI145_20880; benzoate/toluate 1,2-dioxygenase subunit beta: RGI145_20875; benzoate/toluate 1,2-dioxygenase reductase component: RGI145_20870.
  cis-1,2-Dihydroxy-4-methylcyclohexa-3,5-diene-1-carboxylate => 4-Methylcatechol. cis-1,2-Dihydroxy-4-methylcyclohexa-3,5-diene-1-carboxylate + NADP+ <=> 4-Methylcatechol + CO2 + NADPH + H+ (R05293, EC 1.3.1.67). Catalysed by dihydroxycyclohexadiene carboxylate dehydrogenase: benD.
  3,4-Dihydroxybenzoate => 3-Carboxy-cis,cis-muconate. 3,4-Dihydroxybenzoate + Oxygen <=> 3-Carboxy-cis,cis-muconate (R01631, EC 1.13.11.3). Catalysed by protocatechuate 3,4-dioxygenase, alpha subunit: RGI145_15440; protocatechuate 3,4-dioxygenase, beta subunit: RGI145_15445.
  3-Carboxy-cis,cis-muconate => 2-Carboxy-2,5-dihydro-5-oxofuran-2-acetate. 2-Carboxy-2,5-dihydro-5-oxofuran-2-acetate <=> 3-Carboxy-cis,cis-muconate (R03307, EC 5.5.1.2). Catalysed by 3-carboxy-cis,cis-muconate cycloisomerase: RGI145_19275, RGI145_23940.
  2-Carboxy-2,5-dihydro-5-oxofuran-2-acetate => 2-Oxo-2,3-dihydrofuran-5-acetate. 2-Carboxy-2,5-dihydro-5-oxofuran-2-acetate <=> 2-Oxo-2,3-dihydrofuran-5-acetate + CO2 (R03470, EC 4.1.1.44). Catalysed by 4-carboxymuconolactone decarboxylase: RGI145_01605; 3-oxoadipate enol-lactonase / 4-carboxymuconolactone decarboxylase: RGI145_19280.
  4-Hydroxybenzoate => 3,4-Dihydroxybenzoate. 4-Hydroxybenzoate + Oxygen + NADPH + H+ <=> 3,4-Dihydroxybenzoate + NADP+ + H2O (R01298, EC 1.14.13.2). Catalysed by p-hydroxybenzoate 3-monooxygenase: RGI145_19340.
  Benzoate => (1R,6S)-1,6-Dihydroxycyclohexa-2,4-diene-1-carboxylate. Benzoate + NADPH + H+ + Oxygen <=> (1R,6S)-1,6-Dihydroxycyclohexa-2,4-diene-1-carboxylate + NADP+ (R05622, EC 1.14.12.10). Catalysed by benzoate/toluate 1,2-dioxygenase subunit alpha: RGI145_20880; benzoate/toluate 1,2-dioxygenase subunit beta: RGI145_20875; benzoate/toluate 1,2-dioxygenase reductase component: RGI145_20870.
  epsilon-Caprolactone => 6-Hydroxyhexanoic acid. epsilon-Caprolactone + H2O <=> 6-Hydroxyhexanoic acid (R03751, EC 3.1.1.17). Catalysed by gluconolactonase: RGI145_02370, RGI145_06035.
  3-(3-Hydroxyphenyl)propanoic acid => 3-(2,3-Dihydroxyphenyl)propanoate. 3-(3-Hydroxyphenyl)propanoic acid + Oxygen + NADH + H+ <=> 3-(2,3-Dihydroxyphenyl)propanoate + H2O + NAD+ (R06786, EC 1.14.13.127). Catalysed by 3-(3-hydroxy-phenyl)propionate hydroxylase: RGI145_15235, RGI145_22240.
  1-Hydroxymethylnaphthalene => 1-Naphthaldehyde. 1-Hydroxymethylnaphthalene + NAD+ <=> 1-Naphthaldehyde + NADH + H+ (R06917, EC 1.1.1.1). Catalysed by S-(hydroxymethyl)glutathione dehydrogenase / alcohol dehydrogenase: RGI145_06625, RGI145_23265; alcohol dehydrogenase, propanol-preferring: RGI145_19010.
  (2-Naphthyl)methanol => 2-Naphthaldehyde. (2-Naphthyl)methanol + NAD+ <=> 2-Naphthaldehyde + NADH + H+ (R06927, EC 1.1.1.1). Catalysed by S-(hydroxymethyl)glutathione dehydrogenase / alcohol dehydrogenase: RGI145_06625, RGI145_23265; alcohol dehydrogenase, propanol-preferring: RGI145_19010.
  2-Fluorobenzoate => 6-Fluorocyclohexadiene-cis,cis-1,2-diol-1-carboxylate. 2-Fluorobenzoate + NADH + H+ + Oxygen <=> 6-Fluorocyclohexadiene-cis,cis-1,2-diol-1-carboxylate + NAD+ (R08101, EC 1.14.12.10). Catalysed by benzoate/toluate 1,2-dioxygenase subunit alpha: RGI145_20880; benzoate/toluate 1,2-dioxygenase subunit beta: RGI145_20875; benzoate/toluate 1,2-dioxygenase reductase component: RGI145_20870.
  3-Fluorobenzoate => 5-Fluorocyclohexadiene-cis,cis-1,2-diol-1-carboxylate. 3-Fluorobenzoate + NADH + H+ + Oxygen <=> 5-Fluorocyclohexadiene-cis,cis-1,2-diol-1-carboxylate + NAD+ (R08109, EC 1.14.12.10). Catalysed by benzoate/toluate 1,2-dioxygenase subunit alpha: RGI145_20880; benzoate/toluate 1,2-dioxygenase subunit beta: RGI145_20875; benzoate/toluate 1,2-dioxygenase reductase component: RGI145_20870.
  5-Fluorocyclohexadiene-cis,cis-1,2-diol-1-carboxylate => 4-Fluorocatechol. 5-Fluorocyclohexadiene-cis,cis-1,2-diol-1-carboxylate + NAD+ <=> 4-Fluorocatechol + NADH + CO2 + H+ (R08112, EC 1.3.1.25). Catalysed by dihydroxycyclohexadiene carboxylate dehydrogenase: benD.
  4-Fluorobenzoate => 4-Fluorocyclohexadiene-cis,cis-1,2-diol-1-carboxylate. 4-Fluorobenzoate + NADH + H+ + Oxygen <=> 4-Fluorocyclohexadiene-cis,cis-1,2-diol-1-carboxylate + NAD+ (R08110, EC 1.14.12.10). Catalysed by benzoate/toluate 1,2-dioxygenase subunit alpha: RGI145_20880; benzoate/toluate 1,2-dioxygenase subunit beta: RGI145_20875; benzoate/toluate 1,2-dioxygenase reductase component: RGI145_20870.
  4-Fluorocyclohexadiene-cis,cis-1,2-diol-1-carboxylate => 4-Fluorocatechol. 4-Fluorocyclohexadiene-cis,cis-1,2-diol-1-carboxylate + NAD+ <=> 4-Fluorocatechol + NADH + CO2 + H+ (R08113, EC 1.3.1.25). Catalysed by dihydroxycyclohexadiene carboxylate dehydrogenase: benD.

This pathway is Degradation of aromatic compounds - Roseomonas gilardii.
KEGG pathway rgi01220
Class: Pathway map

Modules complete in this genome
  Benzoate degradation, benzoate => catechol / methylbenzoate => methylcatechol (M00551)
  Catechol ortho-cleavage, catechol => 3-oxoadipate (M00568)
